Path2Models BMID000000142669: Pentose phosphate pathway
Organism: Chamaesiphon minutus PCC 6605
19 reactions and 19 genes.
The model assigns no subsystems; reactions are grouped by the KEGG pathway of their KEGG reaction, so a group may be only a fragment of its pathway. Arrows are two-way because the pipeline did not curate directions.

- D-fructofuranose 1,6-bisphosphate(4-) <=> D-glyceraldehyde 3-phosphate + glycerone phosphate in the intracellular. D-fructose-1,6-bisphosphate D-glyceraldehyde-3-phosphate-lyase (glycerone-phosphate-forming) (EC 4.1.2.13), encoded by Cha6605_2778 or Cha6605_3778 or Cha6605_6076. KEGG R01068, R01070.
- pyruvate + D-glyceraldehyde 3-phosphate <=> 2-dehydro-3-deoxy-6-phosphonato-D-gluconate(3-) in the intracellular. 2-dehydro-3-deoxy-D-gluconate-6-phosphate D-glyceraldehyde-3-phosphate-lyase (EC 4.1.2.-, 4.1.2.14), encoded by Cha6605_3311. KEGG R05605.
- D-glyceraldehyde 3-phosphate + acetaldehyde <=> 2-deoxy-D-ribofuranose 5-phosphate(2-) in the intracellular. 2-deoxy-D-ribose-5-phosphate acetaldehyde-lyase (D-glyceraldehyde-3-phosphate-forming) (EC 4.1.2.4), encoded by Cha6605_2915. KEGG R01066.
- sedoheptulose 7-phosphate(2-) + D-glyceraldehyde 3-phosphate <=> D-xylulose 5-phosphate(2-) + D-ribose 5-phosphate in the intracellular. Sedoheptulose-7-phosphate:D-glyceraldehyde-3-phosphate glycolaldehyde transferase (EC 2.2.1.1), encoded by Cha6605_5497. KEGG R01641.
- H(+) + AMP + 5-phosphoribosyl diphosphate <=> ATP + D-ribose 5-phosphate in the intracellular. ATP:D-ribose-5-phosphate diphosphotransferase (EC 2.7.6.1), encoded by Cha6605_5502. KEGG R01049.
- D-ribulose 5-phosphate(2-) <=> D-ribose 5-phosphate in the intracellular. D-ribose-5-phosphate aldose-ketose-isomerase (EC 5.3.1.20, 5.3.1.6), encoded by Cha6605_0265. KEGG R01056.
- alpha-D-ribose 1-phosphate(2-) <=> D-ribose 5-phosphate in the intracellular. D-Ribose 1,5-phosphomutase (EC 5.4.2.2, 5.4.2.7), encoded by Cha6605_1279. KEGG R01057.
- D-xylulose 5-phosphate(2-) <=> D-ribulose 5-phosphate(2-) in the intracellular. D-Ribulose-5-phosphate 3-epimerase (EC 5.1.3.1), encoded by Cha6605_2999. KEGG R01529.
- CO(2) + D-ribulose 5-phosphate(2-) + NADPH <=> 6-phosphonatooxy-D-gluconate + NADP(+) in the intracellular. 6-phospho-D-gluconate:NADP+ 2-oxidoreductase (decarboxylating) (EC 1.1.1.-, 1.1.1.44), encoded by Cha6605_4893. KEGG R01528.
- H2O + 6-O-phosphono-D-glucono-1,5-lactone <=> H(+) + 6-phosphonatooxy-D-gluconate in the intracellular. 6-Phospho-D-glucono-1,5-lactone lactonohydrolase (EC 3.1.1.31), encoded by Cha6605_5398. KEGG R02035.
- H(+) + 6-phosphonatooxy-D-gluconate + ADP <=> ATP + D-gluconate in the intracellular. ATP:D-Gluconate 6-phosphotransferase (EC 2.7.1.12), encoded by Cha6605_0824. KEGG R01737.
- H(+) + 6-O-phosphono-D-glucono-1,5-lactone + NADPH <=> NADP(+) + beta-D-glucose 6-phosphate(2-) in the intracellular. D-glucose-6-phosphate:NADP+ 1-oxidoreductase (EC 1.1.1.49), encoded by Cha6605_4032. KEGG R00835, R02736.
- alpha-D-glucose 6-phosphate(2-) <=> beta-D-glucose 6-phosphate(2-) in the intracellular. alpha-D-Glucose 6-phosphate ketol-isomerase (EC 5.1.3.15, 5.3.1.9), encoded by Cha6605_4256. KEGG R02739.
- D-xylulose 5-phosphate(2-) + D-erythrose 4-phosphate(2-) <=> D-glyceraldehyde 3-phosphate + beta-D-fructofuranose 6-phosphate(2-) in the intracellular. D-Fructose 6-phosphate:D-glyceraldehyde-3-phosphate glycolaldehyde transferase (EC 2.2.1.1), encoded by Cha6605_5497. KEGG R01067, R01830.
- D-erythrose 4-phosphate(2-) + beta-D-fructofuranose 6-phosphate(2-) <=> sedoheptulose 7-phosphate(2-) + D-glyceraldehyde 3-phosphate in the intracellular. sedoheptulose-7-phosphate:D-glyceraldehyde-3-phosphate glyceronetransferase (EC 2.2.1.2), encoded by Cha6605_4030 or Cha6605_6112. KEGG R01827, R08575.
- H(+) + D-fructofuranose 1,6-bisphosphate(4-) + ADP <=> ATP + beta-D-fructofuranose 6-phosphate(2-) in the intracellular. ATP:D-fructose-6-phosphate 1-phosphotransferase (EC 2.7.1.11), encoded by Cha6605_0618 or Cha6605_5869. KEGG R00756, R04779.
- H2O + D-fructofuranose 1,6-bisphosphate(4-) <=> beta-D-fructofuranose 6-phosphate(2-) + phosphate in the intracellular. D-Fructose-1,6-bisphosphate 1-phosphohydrolase (EC 3.1.3.11), encoded by Cha6605_5869 or Cha6605_0618. KEGG R00762, R04780.
- beta-D-fructofuranose 6-phosphate(2-) <=> alpha-D-glucose 6-phosphate(2-) in the intracellular. alpha-D-Glucose 6-phosphate ketol-isomerase (EC 5.3.1.9), encoded by Cha6605_4256. KEGG R02740.
- H(+) + AMP + D-fructofuranose 1,6-bisphosphate(4-) <=> ADP + beta-D-fructofuranose 6-phosphate(2-) in the intracellular. ADP:D-fructose-6-phosphate 1-phosphotransferase (EC 2.7.1.146), encoded by Cha6605_0618 or Cha6605_5869. KEGG R05805, R09084.